Galactose metabolism in Escherichia coli DEC12C
Subsystem of AGORA2 Escherichia coli DEC12C, a genome-scale metabolic model of Escherichia coli DEC12C, version 2.01. It holds 15 reactions and 20 genes.

reaction | equation | compartment | EC | gene rule | PMID
galactose-6-phosphate isomerase | 6-Phospho-D-galactose ⇌ D-Tagatose 6-phosphate | cytosol | 5.3.1.26 | BC87_RS22905 or WP_000151708.1 | -
Galactitol-1-phosphate dehydrogenase | Galactitol 1-phosphate + NAD+ ⇌ H+ + NADH + D-Tagatose 6-phosphate | cytosol | 1.1.1.251 | (BC87_RS11870 or WP_000844219.1) or (BC87_RS11870 or WP_000844219.1) | -
galactonate dehydratase | D-Galactonate → 2-Dehydro-3-deoxy-D-galactonate + H2O | cytosol | 4.2.1.6 | BC87_RS03480 or BC87_RS03480 | -
2-dehydro-3-deoxygalactonokinase | 2-Dehydro-3-deoxy-D-galactonate + ATP → 2-Dehydro-3-deoxy-D-galactonate 6-phosphate + ADP + H+ | cytosol | 2.7.1.58 | BC87_RS03470 | -
2-dehydro-3-deoxy-6-phosphogalactonate aldolase | 2-Dehydro-3-deoxy-D-galactonate 6-phosphate ⇌ Glyceraldehyde 3-phosphate + Pyruvate | cytosol | 4.1.2.21 | BC87_RS03475 or BC87_RS06805 | -
Tagatose-bisphosphate aldolase | D-Tagatose 1,6-biphosphate ⇌ Dihydroxyacetone phosphate + Glyceraldehyde 3-phosphate | cytosol | 4.1.2.40 | BC87_RS06290 | -
galactitol-1-phosphate:NAD+ oxidoreductase | Galactitol 1-phosphate + NAD+ ⇌ L-Tagatose 6-phosphate + NADH | cytosol | - | BC87_RS11870 or WP_000844219.1 | -
3-Ketolactose galactohydrolase | 3-Ketolactose + H2O ⇌ 3-Keto-beta-D-galactose + beta D-glucose | cytosol | - | BC87_RS21340 | -
b-galactosidase | H2O + Lactose → D-Galactose + D-glucose | cytosol | 3.2.1.23 | BC87_RS21340 or BC87_RS21340 | -
Galactokinase | ATP + D-Galactose → ADP + D-galactopyranose 1-phosphate + H+ | cytosol | 2.7.1.6 | WP_000053415.1 or BC87_RS19290 | -
Galactose-1-Phosphate Uridylyltransferase | D-galactopyranose 1-phosphate + H+ + UTP ⇌ Diphosphate + UDP-D-galactose(2-) | cytosol | 2.7.7.10, 2.7.7.64 | BC87_RS19285 or WP_000191518.1 | -
UDPglucose 4-Epimerase | UDPglucose ⇌ UDP-D-galactose(2-) | cytosol | 5.1.3.2 | WP_001265443.1 or BC87_RS19280 | -
UDPglucose-Hexose-1-Phosphate Uridylyltransferase | D-galactopyranose 1-phosphate + UDPglucose ⇌ D-Glucose 1-phosphate + UDP-D-galactose(2-) | cytosol | 2.7.7.12 | - | -
UTP-Glucose-1-Phosphate Uridylyltransferase | D-Glucose 1-phosphate + H+ + UTP ⇌ Diphosphate + UDPglucose | cytosol | 2.7.7.9 | BC87_RS16720 or WP_000718995.1 or BC87_RS12230 | -
1,4-Lactone hydroxyacylhydrolase | 1,4-Lactone + H2O ⇌ 4-Hydroxyacid + H+ | cytosol | - | WP_000635545.1 | -